AGORA2 Escherichia coli KTE173, a genome-scale metabolic model of Escherichia coli KTE173: subsystems with one or two reactions

1. 2-Isopentenyl-diphosphate:ATP delta2-isopentenyltransferase
   ATP + Dimethylallyl diphosphate + proton ⇌ Isopentenyladenosine-5-triphosphate + Diphosphate  (cytosol)
   Genes: A133_RS04250 or WP_000764749.1
2. 2-Isopentenyl-diphosphate:ADP delta2-isopentenyltransferase
   ADP + Dimethylallyl diphosphate + proton ⇌ Isopnetenyladenosine-5-diphosphate + Diphosphate  (cytosol)
   Genes: WP_000764749.1 or A133_RS04250
Subsystem: Zeatin biosynthesis

1. (3S)-3-Hydroxyacyl-CoA:NAD+ oxidoreductase
   (Hydroxymethylphenyl)succinyl-CoA + Nicotinamide adenine dinucleotide ⇌ Benzoylsuccinyl-CoA + proton + Nicotinamide adenine dinucleotide - reduced  (cytosol)
   Genes: A133_RS00815 or A133_RS10265
2. 4-Carboxymethyl-4-methylbut-2-en-1,4-olide methylmutase
   4-Methylmuconolactone ⇌ 3-Methylmuconolactone  (cytosol)
   Genes: WP_001295318.1
Subsystem: Toluene degradation

1. 3-Hydroxypropionyl-CoA hydro-lyase
   3-hydroxypropanoyl-CoA(4-) ⇌ Water + acryloyl-CoA(4-)  (cytosol)
   Genes: (WP_001059067.1 or A133_RS10265 or A133_RS00815) or (WP_001069461.1 or A133_RS12815)
Subsystem: Carbon fixation pathways in prokaryotes

1. 2-Aminobut-2-enoate aminohydrolase (spontaneous)
   2-Aminobut-2-enoate + Water ⇌ 2-Oxobutanoate + Ammonium  (cytosol)
   Genes: A133_RS12480
Subsystem: Glycine, serine and threonine metabolism

1. Acyl-CoA:1-O-alk-1-enyl-glycero-3-phosphocholine 2-O-acyltransferase
   Acyl coenzyme A + 1-Alkenylglycerophosphocholine ⇌ Choline plasmalogen + Coenzyme A + proton  (cytosol)
   Genes: WP_001213854.1
Subsystem: Ether lipid metabolism

1. biuret amidohydrolase
   Biuret + Water ⇌ Allophanate + Ammonium  (cytosol)
   Genes: A133_RS03715 or WP_000114984.1
2. Biuret amidohydrolase
   Biuret + Water + proton ⇌ Carbon dioxide + Ammonium + Urea  (cytosol)
   Genes: WP_000114984.1 or A133_RS03715
Subsystem: Atrazine degradation

1. Benzamide diffusion extracellular to periplasm
   Benzamide [extracellular space] ⇌ Benzamide [periplasm]
Subsystem: Transport, extracellular

1. (3S)-citryl-CoA oxaloacetate-lyase (acetyl-CoA-forming)
   (3S)-Citryl-CoA ⇌ Acetyl-CoA + proton + Oxaloacetate  (cytosol)
   Genes: WP_000478684.1 or A133_RS16185
Subsystem: C5-branched dibasic acid metabolism

1. Cytochrome c peroxidase, EC 1.11.1.5
   2 Ferrocytochrome C + Hydrogen peroxide + 2 proton → 2 Ferricytochrome c + 2 Water  (cytosol)
   Genes: WP_000784836.1
2. Inorganic Diphosphatase, EC 3.6.1.1
   Water + Diphosphate → proton + 2 hydrogenphosphate  (cytosol)
   Genes: A133_RS06615 or (A133_RS22455 or WP_000055072.1)
Subsystem: Oxidative phosphorylation

1. isochorismatase, EC 3.3.2.1
   Water + Isochorismate → 2,3-Dihydro-2,3-dihydroxybenzoate + Pyruvate  (cytosol)
   Genes: A133_RS18510 or (A133_RS00925 or WP_001351729.1)
2. 2,3-dihydro-2,3-dihydroxybenzoate dehydrogenase, EC 1.3.1.28
   2,3-Dihydro-2,3-dihydroxybenzoate + Nicotinamide adenine dinucleotide ⇌ 2,3-Dihydroxybenzoate + proton + Nicotinamide adenine dinucleotide - reduced  (cytosol)
   Genes: A133_RS18505
Subsystem: Biosynthesis of siderophore group nonribosomal peptides

1. 2,3-Dimethylmalate pyruvate-lyase
   2,3-Dimethylmalate ⇌ Propionate + Pyruvate  (cytosol)
   Genes: WP_000639996.1
Subsystem: Nicotine degradation

1. (Gibberellin-9),2-oxoglutarate:oxygen oxidoreductase (3beta-hydroxylating)
   2-Oxoglutarate + Gibberellin A9 + O2 ⇌ Carbon dioxide + Gibberellin A4 + Succinate  (cytosol)
   Genes: WP_000004069.1
2. (Gibberellin-20),2-oxoglutarate:oxygen oxidoreductase (3beta-hydroxylating)
   2-Oxoglutarate + Gibberellin 20 + O2 → Carbon dioxide + Gibberellin 1 + Succinate  (cytosol)
   Genes: WP_000004069.1
Subsystem: Diterpenoid biosynthesis

1. B-galactosidase (Lactulose)
   Water + Lactulose → D-Fructose + D-Galactose  (cytosol)
   Genes: 1181724.3.941_12.peg
Subsystem: Heparan sulfate degradation

1. glutamyl-tRNA reductase, EC 1.2.1.70
   L-Glutamyl-tRNA(Glu) + proton + Nicotinamide adenine dinucleotide phosphate - reduced → L-Glutamate 1-semialdehyde + Nicotinamide adenine dinucleotide phosphate + tRNA (Glu)  (cytosol)
   Genes: WP_001296006.1 or A133_RS15325
2. Glutamyl-tRNA synthetase, EC 6.1.1.17
   ATP + L-glutamate + tRNA (Glu) → AMP + L-Glutamyl-tRNA(Glu) + Diphosphate  (cytosol)
   Genes: A133_RS09755
Subsystem: tRNA Charging

1. Beta-Galactosidase, EC 3.2.1.23
   gibberellin A1(1-) + Water → GA2 + D-Galactose  (cytosol)
   Genes: A133_RS19605
Subsystem: Glycosphingolipid metabolism

1. Glutathione Peroxidase, EC 1.11.1.9
   5(S)-HPETE(1-) + 2 Reduced glutathione → 5(S)-HETE + Oxidized glutathione + Water  (cytosol)
   Genes: WP_001154187.1 or A133_RS13460
Subsystem: Arachidonic acid metabolism

1. Propanoyl Coenzyme A C-Acyltransferase cytosolic
   3a,7a-Dihydroxy-5b-24-oxocholestanoyl-CoA + Coenzyme A → chenodeoxycholoyl coenzyme a + Propanoyl-CoA  (cytosol)
   Genes: WP_012896738.1 or A133_RS19620
2. Alcohol Dehydrogenase Bile Acid Biosynthesis
   Nicotinamide adenine dinucleotide + 5beta-cholestane-3alpha,7alpha,26-triol ⇌ proton + Nicotinamide adenine dinucleotide - reduced + 3alpha,7alpha-dihydroxy-5beta-cholestan-26-al  (cytosol)
   Genes: WP_000234742.1 or WP_000646085.1 or A133_RS19665 or A133_RS15145 or WP_000061766.1 or A133_RS18090 or WP_000864948.1 or A133_RS02170 or A133_RS14335 or WP_000645210.1 or A133_RS22250 or WP_001058819.1
Subsystem: Bile acid synthesis

1. [Protein]-L-serine epimerase
   Protein serine ⇌ [Protein]-D-serine  (cytosol)
   Genes: A133_RS00190 or WP_001312258.1
2. ATP:protein-L-histidine N(pi)-phosphotransferase
   ATP + Protein histidine → ADP + proton + Protein N-pros-phosphohistidine  (cytosol)
   Genes: A133_RS04525 or WP_000095707.1 or A133_RS10485
Subsystem: Histone phosphorylation

1. cis-2-Methyl-5-isopropylhexa-2,5-dienal dehydrogenase
   cis-2-Methyl-5-isopropylhexa-2,5-dienal + Water + Nicotinamide adenine dinucleotide ⇌ cis-2-Methyl-5-isopropylhexa-2,5-dienoic acid + 2 proton + Nicotinamide adenine dinucleotide - reduced  (cytosol)
   Genes: A133_RS03000 or WP_001289165.1 or WP_000799949.1
2. trans-2-Methyl-5-isopropylhexa-2,5-dienal dehydrogenase
   Water + Nicotinamide adenine dinucleotide + trans-2-Methyl-5-isopropylhexa-2,5-dienal ⇌ 2 proton + Nicotinamide adenine dinucleotide - reduced + trans-2-Methyl-5-isopropylhexa-2,5-dienoic acid  (cytosol)
   Genes: WP_000799949.1 or WP_001289165.1 or A133_RS03000
Subsystem: Limonene and pinene degradation

1. Spore photoproduct lyase (EC 4.1.99.-)
   2-Methylnaphthalene + Fumarate → Naphthyl-2-methyl-succinic acid  (cytosol)
   Genes: WP_001076989.1
2. Acetyl-CoA:acetoacetyl-CoA transferase, alpha subunit (EC 2.8.3.8), EC 2.8.3.-
   Naphthyl-2-methyl-succinic acid + Succinyl-CoA ⇌ Naphthyl-2-methyl-succinyl-CoA + Succinate  (cytosol)
   Genes: (A133_RS13540 or A133_RS10835 or A133_RS23475) and (A133_RS23475 or A133_RS10830 or A133_RS13540)
Subsystem: Naphthalene degradation

1. Ornithine racemase
   Ornithine ⇌ D-ornithinium(1+)  (cytosol)
   Genes: A133_RS10265 or A133_RS00815
Subsystem: D-Arginine and D-ornithine metabolism

1. (Z)-phenylacetaldehyde-oxime hydro-lyase
   (Z)-Phenylacetaldehyde oxime ⇌ Benzyl cyanide + Water  (cytosol)
   Genes: A133_RS23460 or A133_RS15570 or WP_001147314.1 or WP_000197847.1
Subsystem: Cyanoamino acid metabolism

1. (R)-Pantetheine Amidohydrolase, EC 3.5.1.92
   Water + pantetheine → cysteaminium + (R)-Pantothenate  (cytosol)
   Genes: A133_RS13310 or WP_000368514.1
2. ATP:Pantothenate 4-Phosphotransferase, EC 2.7.1.33
   N-[(R)-pantothenoyl]-L-cysteinate + ATP ⇌ N-((R)-4-Phosphopantothenoyl)-L-cysteine + ADP + proton  (cytosol)
   Genes: A133_RS00160
Subsystem: CoA catabolism

1. RE1944, EC 2.3.1.65
   ATP + Lipoate ⇌ lipoyl-AMP(1-) + Diphosphate  (cytosol)
   Genes: A133_RS21495 or A133_RS21490
Subsystem: Lipoate metabolism

1. (R)-reticuline:NADP+ oxidoreductase
   1,2-Dehydroreticulinium + Nicotinamide adenine dinucleotide phosphate - reduced ⇌ Nicotinamide adenine dinucleotide phosphate + (R)-Reticuline  (cytosol)
   Genes: A133_RS02620
2. S-Adenosyl-L-methionine:unsaturated-phospholipid methyltransferase
   S-Adenosyl-L-methionine + Phospholipid olefinic fatty acid ⇌ S-Adenosyl-L-homocysteine + proton + Phospholipid methylene fatty acid  (cytosol)
   Genes: A133_RS17935 or WP_000265973.1 or A133_RS00870
Subsystem: Isoquinoline alkaloid biosynthesis

1. Sedoheptulose 1,7-bisphosphate 1-phosphohydrolase
   Water + Sedoheptulose 1,7-bisphosphate → hydrogenphosphate + Sedoheptulose 7-phosphate  (cytosol)
   Genes: A133_RS11790
Subsystem: Carbon fixation in photosynthetic organisms

1. Se-Adenosylselenohomocysteine Hydrolase, EC 3.3.1.1
   Water + Se-Adenosylselenohomocysteine → Adenosine + Selenohomocysteine  (cytosol)
   Genes: WP_001351729.1 or A133_RS00925
2. Selenophosphate Synthase, EC 2.7.9.3
   ATP + Water + Selenide → AMP + hydrogenphosphate + Selenophosphate  (cytosol)
   Genes: A133_RS13215 or (WP_000371927.1 or WP_001296117.1)
Subsystem: Selenoamino acid metabolism